One subsystem of Model Exported from COBRA Toolbox (CarolinSchulte/bacteroid-metabolism), a genome-scale metabolic model of an organism or community that the file does not name: 9 reactions and 11 genes.

1. aspartate kinase, EC 2.7.2.4
   ATP + L-Aspartate ⇌ ADP + 4-Phospho-L-aspartate  (cytosol_0)
   Genes: RL_RS22100
   Note: AspC detected in bacteroid proteome; insertions cause growth defects on minimal media according to Wheatley et al. 2017

2. aspartate-semialdehyde dehydrogenase, EC 1.2.1.11
   NADPH + H+ + 4-Phospho-L-aspartate → NADP + Phosphate + L-Aspartate4-semialdehyde  (cytosol_0)
   Genes: RL_RS24260
   Note: Asd detected in bacteroid proteome

3. dihydrodipicolinate synthase, EC 4.2.1.52
   Pyruvate + L-Aspartate4-semialdehyde → 2 H2O + H+ + Dihydrodipicolinate  (cytosol_0)
   Genes: RL_RS07805 and (RL_RS26375 or RL_RS28740)
   Note: All proteins detected in bacteroid proteome; RL_RS32965 also predicted to have this function, but only insertions in mosA and RL_RS26375 cause growth defects in minimal media according to Wheatley et al. 2017

4. dihydrodipicolinate reductase, EC 1.3.1.26
   NADP + tetrahydrodipicolinate ⇌ NADPH + H+ + Dihydrodipicolinate  (cytosol_0)
   Genes: RL_RS00950
   Note: DapB1 detected in bacteroid proteome; gene essential for growth on minimal media according to Wheatley et al. 2017

5. 2-3-4-5-tetrahydropyridine-2-carboxylate N-succinyltransferase, EC 2.3.1.117
   H2O + Succinyl-CoA + tetrahydrodipicolinate ⇌ CoA + N-Succinyl-L-2-amino-6-oxopimelate  (cytosol_0)
   Genes: RL_RS02275
   Note: DapD detected in bacteroid proteome; gene essential for growth on minimal media according to Wheatley et al. 2017

6. N-Succinyl-L-2,6-diaminoheptanedioate:2-ocoglytarate, EC 2.6.1.17
   L-Glutamate + N-Succinyl-L-2-amino-6-oxopimelate → 2-Oxoglutarate + N-Succinyl-L-2,6-diaminopimelate  (cytosol_0)
   Genes: RL_RS02885
   Note: GabT2 detected in bacteroid proteome; insertions cause growth defects on minimal media according to Wheatley et al. 2017

7. succinyl-diaminopimelate desuccinylase, EC 3.5.1.18
   H2O + N-Succinyl-L-2,6-diaminopimelate ⇌ Succinate + LL-2,6-Diaminopimelate  (cytosol_0)
   Genes: RL_RS02270
   Note: DapE detected in bacteroid proteome; gene essential for growth on minimal media according to Wheatley et al. 2017

8. diaminopimelate epimerase, EC 5.1.1.7
   LL-2,6-Diaminopimelate ⇌ meso-2,6-Diaminopimelate  (cytosol_0)
   Genes: RL_RS23415
   Note: Gene essential for growth on minimal media according to Wheatley et al. 2017

9. diaminopimelate decarboxylase (DAP decarboxylate), EC 4.1.1.20
   H+ + meso-2,6-Diaminopimelate → CO2 + L-Lysine  (cytosol_0)
   Genes: RL_RS22305
   Note: LysA detected in bacteroid proteome; insertions in the gene cause growth defects on minimal media according to Wheatley et al. 2017

Genes: RL_RS22305, RL_RS22100, RL_RS24260, RL_RS07805, RL_RS26375, RL_RS28740, RL_RS02270, RL_RS23415, RL_RS00950, RL_RS02275, RL_RS02885

Subsystem: Lysine metabolism